Path2Models BMID000000140413: Tropane, piperidine and pyridine alkaloid biosynthesis
Organism: Pirellula staleyi (strain ATCC 27377 / DSM 6068 / ICPB 4128)
2 reactions and 3 genes.
The model assigns no subsystems; reactions are grouped by the KEGG pathway of their KEGG reaction, so a group may be only a fragment of its pathway. Arrows are two-way because the pipeline did not curate directions.

reaction | equation | compartment | EC | gene rule | PMID
MNXR32168_i: L-Phenylalanine:2-oxoglutarate aminotransferase | 2-oxoglutarate + L-phenylalanine ⇌ keto-phenylpyruvate + L-glutamate | intracellular | 2.6.1.1, 2.6.1.24, 2.6.1.42, 2.6.1.5, 2.6.1.57, 2.6.1.58, 2.6.1.60, 2.6.1.7, 2.6.1.9 | Psta_4386 or Psta_3019 or Psta_4235 | -
MNXR8072_i: L-phenylalanine:pyruvate aminotransferase | pyruvate + L-phenylalanine ⇌ keto-phenylpyruvate + L-alanine zwitterion | intracellular | 2.6.1.58 | Psta_3019 or Psta_4235 or Psta_4386 | -

Genes: Psta_4386, Psta_3019, Psta_4235